engineered_iNovo (GLBRC/iNovo): genome-scale metabolic model of an organism or community that the file does not name
File engineered_iNovo.xml in the GitHub repository GLBRC/iNovo.

The model has 625 reactions, 618 metabolites and 512 genes. Metabolites by compartment: cytosol 542, periplasm 41, extracellular space 35.
The model file names no subsystems; reactions are grouped by the subsystem or pathway that their identifiers have in BiGG, VMH, KEGG or MetaCyc, so a group may be only a fragment of its pathway.

Subsystems (reactions, genes):
- Transport: 72, 16
- Reactions with no subsystem: 71, 55
- Fatty acid biosynthesis: 38, 12
- Purine metabolism: 35, 32
- Pyrimidine metabolism: 32, 24
- Valine, leucine and isoleucine degradation: 29, 32
- Glycolysis / Gluconeogenesis: 20, 24
- Glycerophospholipid metabolism: 19, 9
- Phenylalanine, tyrosine and tryptophan biosynthesis: 19, 19
- Glycine, serine and threonine metabolism: 18, 20
- Arginine and proline metabolism: 16, 13
- Valine, leucine and isoleucine biosynthesis: 16, 9
- Biotin metabolism: 15, 17
- Pentose phosphate pathway: 12, 12
- Terpenoid backbone biosynthesis: 12, 8
- Nicotinate and nicotinamide metabolism: 11, 11
- Cysteine and methionine metabolism: 11, 14
- Citrate cycle (TCA cycle): 11, 15
- Alanine, aspartate and glutamate metabolism: 10, 16
- Ubiquinone and other terpenoid-quinone biosynthesis: 10, 10
- Amino sugar and nucleotide sugar metabolism: 9, 9
- Riboflavin metabolism: 9, 8
- Lysine biosynthesis: 9, 11
- Benzoate degradation: 9, 14
- Carotenoid biosynthesis: 9, 5
- Porphyrin and chlorophyll metabolism: 8, 9
- Thiamine metabolism: 8, 6
- Histidine metabolism: 8, 9
- Pantothenate and CoA biosynthesis: 7, 8
- Pentose and glucuronate interconversions: 7, 9
- Folate biosynthesis: 7, 4
- Glyoxylate and dicarboxylate metabolism: 6, 9
- Glutathione metabolism: 6, 10
- Galactose metabolism: 5, 7
- Phenylalanine metabolism: 4, 9
- Fructose and mannose metabolism: 4, 5
- One carbon pool by folate: 4, 5
- Starch and sucrose metabolism: 3, 10
- Peptidoglycan biosynthesis: 3, 4
- Methane metabolism: 3, 4
- Vitamin B6 metabolism: 2, 1
- Synthesis and degradation of ketone bodies: 2, 5
- Glycerolipid metabolism: 2, 4
- Sulfur metabolism: 2, 2
- D-Glutamine and D-glutamate metabolism: 2, 3
- Biomass and maintenance functions: 1, 0
- (aminomethyl)phosphonate degradation: 1, 0
- Fatty Acid Degradation: 1, 9
- superpathway of chorismate metabolism: 1, 3
- beta-alanine biosynthesis II: 1, 2
- Toluene degradation: 1, 0
- beta-Alanine metabolism: 1, 1
- superpathway of branched chain amino acid biosynthesis: 1, 1
- Fluorobenzoate degradation: 1, 1
- Nitrogen metabolism: 1, 2

Biomass reaction biomass: 0.150272 L-glutamine + 0.313488 L-Aspartate + 0.76768 Alanine + 6e-05 Pyridoxal phosphate + 6e-05 Ubiquinone-10 + 6e-05 FAD + 6e-05 Riboflavin + 6e-05 Biotinyl-5'-AMP + 0.148583 L-Methionine + 6e-05 Heme O + 0.0274 UDP-N-acetylmuramoyl-L-alanyl-D-glutamate + 6e-05 Glutathione + 7e-05 Zeaxanthin + 0.0354028 Phosphatidylethanolamine + 0.00110634 Cardiolipin + 0.0398281 Phosphatidylglycerol + 5.9e-05 di-trans,poly-cis-Undecaprenyl diphosphate + 0.00959914 dATP + 0.042 Spermidine + 0.05 5-Methyltetrahydrofolate + 0.518916 Glycine + 0.404101 L-Arginine + 6e-05 S-Adenosyl-L-methionine + 0.30392 L-Proline + 0.066975 L-Cysteine + 0.127759 Histidine + 0.113126 Tyrosine + 0.0309341 UTP + 47.4426 ATP + 0.156463 Lysine + 3e-06 Succinyl-CoA + 5e-05 Acetyl-CoA + 0.0059 CoA + 0.003 alpha-D-Glucose 1-phosphate + 0.0641882 CTP + 0.0179155 dCTP + 0.00959914 dTTP + 0.0661216 GTP + 0.0179155 dGTP + 0.00959914 dADP + 0.001 Adenosine 5'-monophosphate + 6e-05 Thiamin diphosphate + 0.375961 L-glutamate + 0.133387 Asparagine + 0.256644 Serine + 0.0590956 Tryptophan + 0.29379 Threonine + 0.272403 L-isoleucine + 0.424363 L-valine + 0.516664 L-leucine + 0.191357 Phenylalanine + 0.284 Diphosphate + 0.0177014 Phosphatidylcholine + 0.0496 Tetradecanoic acid + 0.0496 Hexadecanoic acid + 0.0906 Octadecanoic acid + 0.00834 sphingoglycolipid + 47.41 water => 47.41 ADP + 47.41 Orthophosphate